One subsystem of P3_B12 (Mvgnu/glyclact), a genome-scale metabolic model of an organism or community that the file does not name: 129 reactions and 41 genes.
The model file names no subsystems; reactions are grouped by the subsystem or pathway that their identifiers have in BiGG, VMH, KEGG or MetaCyc, so a group may be only a fragment of its pathway.

1. 1,2 diacylglycerol transport via flipping (periplasm to cytoplasm, n-C14:0)
   1,2-Diacyl-sn-glycerol (ditetradecanoyl, n-C14:0) [periplasm] => 1,2-Diacyl-sn-glycerol (ditetradecanoyl, n-C14:0) [cytosol]

2. 1,2 diacylglycerol transport via flipping (periplasm to cytoplasm, n-C16:0)
   1,2-Diacyl-sn-glycerol (dihexadecanoyl, n-C16:0) [periplasm] => 1,2-Diacyl-sn-glycerol (dihexadecanoyl, n-C16:0) [cytosol]

3. 1,2 diacylglycerol transport via flipping (periplasm to cytoplasm, n-C18:0)
   1,2-Diacyl-sn-glycerol (dioctadecanoyl, n-C18:0) [periplasm] => 1,2-Diacyl-sn-glycerol (dioctadecanoyl, n-C18:0) [cytosol]

4. 1,2 diacylglycerol transport via flipping (periplasm to cytoplasm, n-C18:1)
   1,2-Diacyl-sn-glycerol (dioctadec-11-enoyl, n-C18:1) [periplasm] => 1,2-Diacyl-sn-glycerol (dioctadec-11-enoyl, n-C18:1) [cytosol]

5. 1,4-alpha-D-glucan transport via ABC system (periplasm)
   1,4-alpha-D-glucan [periplasm] + ATP [cytosol] + H2O [cytosol] => 1,4-alpha-D-glucan [cytosol] + ADP [cytosol] + H+ [cytosol] + Phosphate [cytosol]

6. 2 5 diketo D gluconate transport via proton symport  reversible  periplasm
   2,5-diketo-D-gluconate [periplasm] + H+ [periplasm] => 2,5-diketo-D-gluconate [cytosol] + H+ [cytosol]

7. 2-Acyl-sn-glycero-3-phosphatidate (n-C12:0) transporter via facilitated diffusion (periplasm)
   2-dodecanoyl-sn-glycerol 3-phosphate [periplasm] => 2-dodecanoyl-sn-glycerol 3-phosphate [cytosol]

8. 2-Acyl-sn-glycero-3-phosphatidate (n-C14:1) transporter via facilitated diffusion (periplasm)
   2-tetradec-7-enoyl-sn-glycerol 3-phosphate [periplasm] => 2-tetradec-7-enoyl-sn-glycerol 3-phosphate [cytosol]

9. 2-Acyl-sn-glycero-3-phosphoethanolamine (n-C14:1) transporter via facilitated diffusion (periplasm)
   2-Acyl-sn-glycero-3-phosphoethanolamine (n-C14:1) [periplasm] => 2-Acyl-sn-glycero-3-phosphoethanolamine (n-C14:1) [cytosol]

10. 2-Acyl-sn-glycero-3-phosphoethanolamine (n-C16:1) transporter via facilitated diffusion (periplasm)
   2-Acyl-sn-glycero-3-phosphoethanolamine (n-C16:1) [periplasm] => 2-Acyl-sn-glycero-3-phosphoethanolamine (n-C16:1) [cytosol]

11. 2-Acyl-sn-glycero-3-phosphoglycerol (n-C12:0) transporter via facilitated diffusion (periplasm)
   2-Acyl-sn-glycero-3-phosphoglycerol (n-C12:0) [periplasm] => 2-Acyl-sn-glycero-3-phosphoglycerol (n-C12:0) [cytosol]

12. 2-Acyl-sn-glycero-3-phosphoglycerol (n-C14:0) transporter via facilitated diffusion (periplasm)
   2-Acyl-sn-glycero-3-phosphoglycerol (n-C14:0) [periplasm] => 2-Acyl-sn-glycero-3-phosphoglycerol (n-C14:0) [cytosol]

13. 2-Acyl-sn-glycero-3-phosphoglycerol (n-C14:1) transporter via facilitated diffusion (periplasm)
   2-Acyl-sn-glycero-3-phosphoglycerol (n-C14:1) [periplasm] => 2-Acyl-sn-glycero-3-phosphoglycerol (n-C14:1) [cytosol]

14. 2-Acyl-sn-glycero-3-phosphoglycerol (n-C16:0) transporter via facilitated diffusion (periplasm)
   2-Acyl-sn-glycero-3-phosphoglycerol (n-C16:0) [periplasm] => 2-Acyl-sn-glycero-3-phosphoglycerol (n-C16:0) [cytosol]

15. 2-Acyl-sn-glycero-3-phosphoglycerol (n-C16:1) transporter via facilitated diffusion (periplasm)
   2-Acyl-sn-glycero-3-phosphoglycerol (n-C16:1) [periplasm] => 2-Acyl-sn-glycero-3-phosphoglycerol (n-C16:1) [cytosol]

16. 2-Acyl-sn-glycero-3-phosphoglycerol (n-C18:0) transporter via facilitated diffusion (periplasm)
   2-Acyl-sn-glycero-3-phosphoglycerol (n-C18:0) [periplasm] => 2-Acyl-sn-glycero-3-phosphoglycerol (n-C18:0) [cytosol]

17. 2-Acyl-sn-glycero-3-phosphoglycerol (n-C18:1) transporter via facilitated diffusion (periplasm)
   2-Acyl-sn-glycero-3-phosphoglycerol (n-C18:1) [periplasm] => 2-Acyl-sn-glycero-3-phosphoglycerol (n-C18:1) [cytosol]

18. AEP transport via ABC system periplasm
   2-Aminoethylphosphonate [periplasm] + ATP [cytosol] + H2O [cytosol] => 2-Aminoethylphosphonate [cytosol] + ADP [cytosol] + H+ [cytosol] + Phosphate [cytosol]
   Genes: FGFGBCHD_00269

19. Quorum signal AI-2 exporter
   (2R,4S)-2-methyl-2,3,3,4-tetrahydroxytetrahydrofuran [cytosol] => (2R,4S)-2-methyl-2,3,3,4-tetrahydroxytetrahydrofuran [periplasm]
   Genes: FGFGBCHD_00592

20. D-alanyl-D-alanine (DalaDala) transport via ABC system (periplasm)
   D-Alanyl-D-alanine [periplasm] + ATP [cytosol] + H2O [cytosol] => ADP [cytosol] + D-Alanyl-D-alanine [cytosol] + H+ [cytosol] + Phosphate [cytosol]
   Genes: FGFGBCHD_02495 or (FGFGBCHD_02495 and FGFGBCHD_02496)

21. D-allose transport via ABC system (periplasm)
   D-Allose [periplasm] + ATP [cytosol] + H2O [cytosol] => ADP [cytosol] + D-Allose [cytosol] + H+ [cytosol] + Phosphate [cytosol]
   Genes: FGFGBCHD_01177

22. Arginine/agmatine antiport (periplasm)
   Agmatine [cytosol] + L-Arginine [periplasm] <=> Agmatine [periplasm] + L-Arginine [cytosol]

23. L-arginine transport via ABC system (periplasm), EC 3.6.3.21
   L-Arginine [periplasm] + ATP [cytosol] + H2O [cytosol] => ADP [cytosol] + L-Arginine [cytosol] + H+ [cytosol] + Phosphate [cytosol]
   Genes: FGFGBCHD_00056

24. Arsenate reversible transport via symport (periplasm)
   Arsenate [periplasm] + H+ [periplasm] => Arsenate [cytosol] + H+ [cytosol]

25. L-aspartate transport via ABC system (periplasm), EC 3.6.3.21
   L-Aspartate [periplasm] + ATP [cytosol] + H2O [cytosol] => ADP [cytosol] + L-Aspartate [cytosol] + H+ [cytosol] + Phosphate [cytosol]
   Genes: FGFGBCHD_01984 or FGFGBCHD_02532

26. L-aspartate uptake via facillitated diffusion
   L-Aspartate [periplasm] <=> L-Aspartate [cytosol]

27. Beta-alanine transport in via proton symport (periplasm)
   Beta-Alanine [periplasm] + H+ [periplasm] => Beta-Alanine [cytosol] + H+ [cytosol]
   Genes: FGFGBCHD_01652

28. Bicarbonate transport via ABC system (periplasm)
   ATP [cytosol] + H2O [cytosol] + Bicarbonate [periplasm] => ADP [cytosol] + H+ [cytosol] + Bicarbonate [cytosol] + Phosphate [cytosol]
   Genes: FGFGBCHD_00951

29. Lysine/Cadaverine antiporter (periplasm)
   1,5-Diaminopentane [cytosol] + H+ [periplasm] + L-Lysine [periplasm] => 1,5-Diaminopentane [periplasm] + H+ [cytosol] + L-Lysine [cytosol]

30. Catechol transport via diffusion   periplasm
   Catechol [periplasm] <=> Catechol [cytosol]

31. Cellobiose transport via PEPPyr PTS
   Cellobiose [extracellular space] + Phosphoenolpyruvate [cytosol] => 6-Phospho-beta-D-glucosyl-(1,4)-D-glucose [cytosol] + Pyruvate [cytosol]
   Genes: (FGFGBCHD_00102 and FGFGBCHD_00103) or (FGFGBCHD_00102 and FGFGBCHD_00103 and FGFGBCHD_00476 and FGFGBCHD_00477 and FGFGBCHD_00479)

32. L-Cysteinylglycine (Cys-Gly) transport via ABC system (periplasm)
   ATP [cytosol] + Cys Gly [periplasm] + H2O [cytosol] => ADP [cytosol] + Cys Gly [cytosol] + H+ [cytosol] + Phosphate [cytosol]
   Genes: FGFGBCHD_02495 or (FGFGBCHD_02495 and FGFGBCHD_02496)

33. CO2 transporter via diffusion (periplasm)
   CO2 [periplasm] <=> CO2 [cytosol]
   Genes: none (spontaneous)

34. L-carnitine transport via ABC system (periplasm)
   ATP [cytosol] + L-Carnitine [periplasm] + H2O [cytosol] => ADP [cytosol] + L-Carnitine [cytosol] + H+ [cytosol] + Phosphate [cytosol]
   Genes: FGFGBCHD_00754

35. D-alanine transport in via proton symport (periplasm)
   D-Alanine [periplasm] + H+ [periplasm] => D-Alanine [cytosol] + H+ [cytosol]
   Genes: FGFGBCHD_01652

36. D-serine transport in via proton symport (periplasm)
   H+ [periplasm] + D-Serine [periplasm] => H+ [cytosol] + D-Serine [cytosol]
   Genes: FGFGBCHD_01652

37. D-xylonate reversible tranposrt (periplasm)
   D-Xylonate [periplasm] <=> D-Xylonate [cytosol]

38. FAD transporter, periplasm
   FAD [cytosol] => FAD [periplasm]
   Genes: FGFGBCHD_02046

39. Formaldehyde transport via diffusion (periplasm)
   Formaldehyde [periplasm] <=> Formaldehyde [cytosol]
   Genes: none (spontaneous)

40. Ferribactin  ABC system  cytoplasm to periplasm
   ATP [cytosol] + Ferribactin Pputida KT2440 specific [cytosol] + H2O [cytosol] => ADP [cytosol] + Ferribactin Pputida KT2440 specific [periplasm] + H+ [cytosol] + Phosphate [cytosol]

41. Iron (III) transport via ABC system (GTP) (periplasm)
   Iron (Fe3+) [periplasm] + GTP [cytosol] + H2O [cytosol] => Iron (Fe3+) [cytosol] + GDP [cytosol] + H+ [cytosol] + Phosphate [cytosol]
   Genes: FGFGBCHD_00418

42. Enterochelin transport2 via ABC system periplasm
   ATP [cytosol] + Enterochelin [cytosol] + H2O [cytosol] => ADP [cytosol] + Enterochelin [periplasm] + H+ [cytosol] + Phosphate [cytosol]
   Genes: FGFGBCHD_01238 or FGFGBCHD_01424

43. FMN transporter, periplasm
   FMN C17H19N4O9P [cytosol] => FMN C17H19N4O9P [periplasm]
   Genes: FGFGBCHD_02046

44. D-fructose transport via PEP:Pyr PTS (periplasm)
   D-Fructose [periplasm] + Phosphoenolpyruvate [cytosol] => D-Fructose 1-phosphate [cytosol] + Pyruvate [cytosol]
   Genes: FGFGBCHD_01370

45. Sn-glycerol-3-phosphocholine transport via ABC system (periplasm)
   ATP [cytosol] + Sn-Glycero-3-phosphocholine [periplasm] + H2O [cytosol] => ADP [cytosol] + Sn-Glycero-3-phosphocholine [cytosol] + H+ [cytosol] + Phosphate [cytosol]
   Genes: FGFGBCHD_02471

46. Sn-glycerol-3-phosphoethanolamine transport via ABC system (periplasm)
   ATP [cytosol] + Sn-Glycero-3-phosphoethanolamine [periplasm] + H2O [cytosol] => ADP [cytosol] + Sn-Glycero-3-phosphoethanolamine [cytosol] + H+ [cytosol] + Phosphate [cytosol]
   Genes: FGFGBCHD_02471

47. Sn-glycerol-3-phosphoglycerol transport via ABC system (periplasm)
   ATP [cytosol] + Glycerophosphoglycerol [periplasm] + H2O [cytosol] => ADP [cytosol] + Glycerophosphoglycerol [cytosol] + H+ [cytosol] + Phosphate [cytosol]
   Genes: FGFGBCHD_02471

48. Sn-glycerol-3-phosphoethanolamine transport via ABC system (periplasm)
   ATP [cytosol] + Sn-Glycero-3-phospho-1-inositol [periplasm] + H2O [cytosol] => ADP [cytosol] + Sn-Glycero-3-phospho-1-inositol [cytosol] + H+ [cytosol] + Phosphate [cytosol]
   Genes: FGFGBCHD_02471

49. Sn-glycerol-3-phosphoserine transport via ABC system (periplasm)
   ATP [cytosol] + Glycerophosphoserine [periplasm] + H2O [cytosol] => ADP [cytosol] + Glycerophosphoserine [cytosol] + H+ [cytosol] + Phosphate [cytosol]
   Genes: FGFGBCHD_02471

50. D-galacturonate transport via proton symport, reversible (periplasm)
   D-Galacturonate [periplasm] + H+ [periplasm] => D-Galacturonate [cytosol] + H+ [cytosol]
   Genes: FGFGBCHD_00793

51. D-glucuronate transport via proton symport, reversible (periplasm)
   D-Glucuronate [periplasm] + H+ [periplasm] => D-Glucuronate [cytosol] + H+ [cytosol]
   Genes: FGFGBCHD_00793

52. L-glutamine transport via ABC system (periplasm), EC 3.6.3.21
   ATP [cytosol] + L-Glutamine [periplasm] + H2O [cytosol] => ADP [cytosol] + L-Glutamine [cytosol] + H+ [cytosol] + Phosphate [cytosol]
   Genes: FGFGBCHD_00269

53. L-glutamate transport via ABC system (periplasm), EC 3.6.3.21
   ATP [cytosol] + L-Glutamate [periplasm] + H2O [cytosol] => ADP [cytosol] + L-Glutamate [cytosol] + H+ [cytosol] + Phosphate [cytosol]
   Genes: FGFGBCHD_01984 or FGFGBCHD_02532

54. Sn-Glycerol 3-phosphate transport via ABC system (periplasm), EC 3.6.3.20
   ATP [cytosol] + Glycerol 3-phosphate [periplasm] + H2O [cytosol] => ADP [cytosol] + Glycerol 3-phosphate [cytosol] + H+ [cytosol] + Phosphate [cytosol]
   Genes: FGFGBCHD_02471

55. H2O transport via diffusion (periplasm)
   H2O [periplasm] <=> H2O [cytosol]
   Genes: none (spontaneous)

56. L-histidine transport via ABC system (periplasm), EC 3.6.3.21
   ATP [cytosol] + H2O [cytosol] + L-Histidine [periplasm] => ADP [cytosol] + H+ [cytosol] + L-Histidine [cytosol] + Phosphate [cytosol]
   Genes: FGFGBCHD_00056

57. L-histidine reversible transport via proton symport (periplasm)
   H+ [periplasm] + L-Histidine [periplasm] => H+ [cytosol] + L-Histidine [cytosol]
   Genes: FGFGBCHD_01083

58. L-cysteate transport via ABC system (periplasm)
   L-Cysteate [periplasm] + ATP [cytosol] + H2O [cytosol] => L-Cysteate [cytosol] + ADP [cytosol] + H+ [cytosol] + Phosphate [cytosol]
   Genes: FGFGBCHD_00951

59. L-lysine transport via ABC system (periplasm), EC 3.6.3.21
   ATP [cytosol] + H2O [cytosol] + L-Lysine [periplasm] => ADP [cytosol] + H+ [cytosol] + L-Lysine [cytosol] + Phosphate [cytosol]
   Genes: FGFGBCHD_00056

60. D-methionine transport via ABC system (periplasm)
   ATP [cytosol] + H2O [cytosol] + D-Methionine [periplasm] => ADP [cytosol] + H+ [cytosol] + D-Methionine [cytosol] + Phosphate [cytosol]
   Genes: FGFGBCHD_00747

61. L-methionine transport via ABC system (periplasm)
   ATP [cytosol] + H2O [cytosol] + L-Methionine [periplasm] => ADP [cytosol] + H+ [cytosol] + L-Methionine [cytosol] + Phosphate [cytosol]
   Genes: FGFGBCHD_00747

62. Methanesulfonate transport via ABC system (periplasm)
   ATP [cytosol] + H2O [cytosol] + Methanesulfonate [periplasm] => ADP [cytosol] + H+ [cytosol] + Methanesulfonate [cytosol] + Phosphate [cytosol]
   Genes: FGFGBCHD_00951

63. NMN permease (periplasm)
   NMN [periplasm] => NMN [cytosol]
   Genes: FGFGBCHD_02545

64. Nitrate transport via ABC system (periplasm), EC 3.6.3.26
   ATP [cytosol] + H2O [cytosol] + Nitrate [periplasm] => ADP [cytosol] + H+ [cytosol] + Nitrate [cytosol] + Phosphate [cytosol]
   Genes: FGFGBCHD_00951 or (FGFGBCHD_00951 and FGFGBCHD_00952)

65. Ornithine transport via ABC system (periplasm), EC 3.6.3.21
   ATP [cytosol] + H2O [cytosol] + Ornithine [periplasm] => ADP [cytosol] + H+ [cytosol] + Ornithine [cytosol] + Phosphate [cytosol]
   Genes: FGFGBCHD_00056

66. Phosphatidate transport via ABC system (n-C12:0, periplasm)
   ATP [cytosol] + H2O [cytosol] + 1,2-didodecanoyl-sn-glycerol 3-phosphate [cytosol] => ADP [cytosol] + H+ [cytosol] + 1,2-didodecanoyl-sn-glycerol 3-phosphate [periplasm] + Phosphate [cytosol]
   Genes: FGFGBCHD_00278

67. Phosphatidate transport via ABC system (n-C14:0, periplasm)
   ATP [cytosol] + H2O [cytosol] + 1,2-ditetradecanoyl-sn-glycerol 3-phosphate [cytosol] => ADP [cytosol] + H+ [cytosol] + 1,2-ditetradecanoyl-sn-glycerol 3-phosphate [periplasm] + Phosphate [cytosol]
   Genes: FGFGBCHD_00278

68. Phosphatidate transport via ABC system (n-C14:1, periplasm)
   ATP [cytosol] + H2O [cytosol] + 1,2-ditetradec-7-enoyl-sn-glycerol 3-phosphate [cytosol] => ADP [cytosol] + H+ [cytosol] + 1,2-ditetradec-7-enoyl-sn-glycerol 3-phosphate [periplasm] + Phosphate [cytosol]
   Genes: FGFGBCHD_00278

69. Phosphatidate transport via ABC system (n-C16:0, periplasm)
   ATP [cytosol] + H2O [cytosol] + 1,2-dihexadecanoyl-sn-glycerol 3-phosphate [cytosol] => ADP [cytosol] + H+ [cytosol] + 1,2-dihexadecanoyl-sn-glycerol 3-phosphate [periplasm] + Phosphate [cytosol]
   Genes: FGFGBCHD_00278

70. Phosphatidate transport via ABC system (n-C16:1, periplasm)
   ATP [cytosol] + H2O [cytosol] + 1,2-dihexadec-9-enoyl-sn-glycerol 3-phosphate [cytosol] => ADP [cytosol] + H+ [cytosol] + 1,2-dihexadec-9-enoyl-sn-glycerol 3-phosphate [periplasm] + Phosphate [cytosol]
   Genes: FGFGBCHD_00278

71. Phosphatidate transport via ABC system (n-C18:0, periplasm)
   ATP [cytosol] + H2O [cytosol] + 1,2-dioctadecanoyl-sn-glycerol 3-phosphate [cytosol] => ADP [cytosol] + H+ [cytosol] + 1,2-dioctadecanoyl-sn-glycerol 3-phosphate [periplasm] + Phosphate [cytosol]
   Genes: FGFGBCHD_00278

72. Phosphatidate transport via ABC system (n-C18:1, periplasm)
   ATP [cytosol] + H2O [cytosol] + 1,2-dioctadec-11-enoyl-sn-glycerol 3-phosphate [cytosol] => ADP [cytosol] + H+ [cytosol] + 1,2-dioctadec-11-enoyl-sn-glycerol 3-phosphate [periplasm] + Phosphate [cytosol]
   Genes: FGFGBCHD_00278

73. Phosphatidylethanolamine transport via ABC system (n-C12:0, periplasm)
   ATP [cytosol] + H2O [cytosol] + Phosphatidylethanolamine (didodecanoyl, n-C12:0) [cytosol] => ADP [cytosol] + H+ [cytosol] + Phosphatidylethanolamine (didodecanoyl, n-C12:0) [periplasm] + Phosphate [cytosol]
   Genes: FGFGBCHD_00278

74. Phosphatidylethanolamine transport via ABC system (n-C14:1, periplasm)
   ATP [cytosol] + H2O [cytosol] + Phosphatidylethanolamine (ditetradec-7-enoyl, n-C14:1) [cytosol] => ADP [cytosol] + H+ [cytosol] + Phosphatidylethanolamine (ditetradec-7-enoyl, n-C14:1) [periplasm] + Phosphate [cytosol]
   Genes: FGFGBCHD_00278

75. Phosphatidylethanolamine transport via ABC system (n-C16:1, periplasm)
   ATP [cytosol] + H2O [cytosol] + Phosphatidylethanolamine (dihexadec-9enoyl, n-C16:1) [cytosol] => ADP [cytosol] + H+ [cytosol] + Phosphatidylethanolamine (dihexadec-9enoyl, n-C16:1) [periplasm] + Phosphate [cytosol]
   Genes: FGFGBCHD_00278

76. Phosphatidylglycerol transport via ABC system (n-C12:0, periplasm)
   ATP [cytosol] + H2O [cytosol] + Phosphatidylglycerol (didodecanoyl, n-C12:0) [cytosol] => ADP [cytosol] + H+ [cytosol] + Phosphatidylglycerol (didodecanoyl, n-C12:0) [periplasm] + Phosphate [cytosol]
   Genes: FGFGBCHD_00278

77. Phosphatidylglycerol transport via ABC system (n-C14:0, periplasm)
   ATP [cytosol] + H2O [cytosol] + Phosphatidylglycerol (ditetradecanoyl, n-C14:0) [cytosol] => ADP [cytosol] + H+ [cytosol] + Phosphatidylglycerol (ditetradecanoyl, n-C14:0) [periplasm] + Phosphate [cytosol]
   Genes: FGFGBCHD_00278

78. Phosphatidylglycerol transport via ABC system (n-C14:1, periplasm)
   ATP [cytosol] + H2O [cytosol] + Phosphatidylglycerol (ditetradec-7-enoyl, n-C14:1) [cytosol] => ADP [cytosol] + H+ [cytosol] + Phosphatidylglycerol (ditetradec-7-enoyl, n-C14:1) [periplasm] + Phosphate [cytosol]
   Genes: FGFGBCHD_00278

79. Phosphatidylglycerol transport via ABC system (n-C16:0, periplasm)
   ATP [cytosol] + H2O [cytosol] + Phosphatidylglycerol (dihexadecanoyl, n-C16:0) [cytosol] => ADP [cytosol] + H+ [cytosol] + Phosphatidylglycerol (dihexadecanoyl, n-C16:0) [periplasm] + Phosphate [cytosol]
   Genes: FGFGBCHD_00278

80. Phosphatidylglycerol transport via ABC system (n-C16:1, periplasm)
   ATP [cytosol] + H2O [cytosol] + Phosphatidylglycerol (dihexadec-9-enoyl, n-C16:1) [cytosol] => ADP [cytosol] + H+ [cytosol] + Phosphatidylglycerol (dihexadec-9-enoyl, n-C16:1) [periplasm] + Phosphate [cytosol]
   Genes: FGFGBCHD_00278

81. Phosphatidylglycerol transport via ABC system (n-C18:0, periplasm)
   ATP [cytosol] + H2O [cytosol] + Phosphatidylglycerol (dioctadecanoyl, n-C18:0) [cytosol] => ADP [cytosol] + H+ [cytosol] + Phosphatidylglycerol (dioctadecanoyl, n-C18:0) [periplasm] + Phosphate [cytosol]
   Genes: FGFGBCHD_00278

82. Phosphatidylglycerol transport via ABC system (n-C18:1, periplasm)
   ATP [cytosol] + H2O [cytosol] + Phosphatidylglycerol (dioctadec-11-enoyl, n-C18:1) [cytosol] => ADP [cytosol] + H+ [cytosol] + Phosphatidylglycerol (dioctadec-11-enoyl, n-C18:1) [periplasm] + Phosphate [cytosol]
   Genes: FGFGBCHD_00278

83. L-phenylalanine reversible transport via proton symport (periplasm)
   H+ [periplasm] + L-Phenylalanine [periplasm] => H+ [cytosol] + L-Phenylalanine [cytosol]
   Genes: FGFGBCHD_01083

84. L-proline transport via ABC system (periplasm)
   ATP [cytosol] + H2O [cytosol] + L-Proline [periplasm] => ADP [cytosol] + H+ [cytosol] + Phosphate [cytosol] + L-Proline [cytosol]
   Genes: FGFGBCHD_00754

85. L-proline reversible transport via proton symport (periplasm)
   H+ [periplasm] + L-Proline [periplasm] => H+ [cytosol] + L-Proline [cytosol]
   Genes: FGFGBCHD_01528

86. P methyltoluene passive diffusion
   P-methyltoluene [periplasm] => P-methyltoluene [cytosol]

87. D-ribose transport via ABC system (periplasm), EC 3.6.3.17
   ATP [cytosol] + H2O [cytosol] + D-Ribose [periplasm] => ADP [cytosol] + H+ [cytosol] + Phosphate [cytosol] + D-Ribose [cytosol]
   Genes: FGFGBCHD_01176 or FGFGBCHD_01177 or (FGFGBCHD_00891 and FGFGBCHD_01177)

88. Salmochelin S4 transport via ABC system periplasm
   ATP [cytosol] + H2O [cytosol] + Salmochelin-S4 [cytosol] => ADP [cytosol] + H+ [cytosol] + Phosphate [cytosol] + Salmochelin-S4 [periplasm]
   Genes: FGFGBCHD_01238 or FGFGBCHD_01424

89. Salmochelin SX facilitated transport periplasm
   Salmochelin-SX [periplasm] <=> Salmochelin-SX [cytosol]

90. Sulfite transport via ABC system (periplasm)
   ATP [cytosol] + H2O [cytosol] + Sulfite [periplasm] => ADP [cytosol] + H+ [cytosol] + Phosphate [cytosol] + Sulfite [cytosol]
   Genes: FGFGBCHD_02558

91. Spermidine transport out via proton antiport (periplasm)
   H+ [periplasm] + Spermidine [cytosol] => H+ [cytosol] + Spermidine [periplasm]
   Genes: FGFGBCHD_00108

92. Taurine transport via ABC system (periplasm), EC 3.6.3.36
   ATP [cytosol] + H2O [cytosol] + Taurine [periplasm] => ADP [cytosol] + H+ [cytosol] + Phosphate [cytosol] + Taurine [cytosol]
   Genes: FGFGBCHD_00951

93. Trinitrotoluene transport via diffusion  periplasm to cytosol  irreversible
   2 4 6 Trinitrotoluene [periplasm] => 2 4 6 Trinitrotoluene [cytosol]

94. Toluene transport in via proton symport
   H+ [periplasm] + Toluene [periplasm] => H+ [cytosol] + Toluene [cytosol]

95. L-tryptophan reversible transport via proton symport (periplasm)
   H+ [periplasm] + L-Tryptophan [periplasm] => H+ [cytosol] + L-Tryptophan [cytosol]
   Genes: FGFGBCHD_01083

96. Tetracycline transport
   H+ [periplasm] + Tetracycline [periplasm] => H+ [cytosol] + Tetracycline [cytosol]

97. L-alanine transport in via proton symport (periplasm)
   L-Alanine [periplasm] + H+ [periplasm] => L-Alanine [cytosol] + H+ [cytosol]
   Genes: FGFGBCHD_01652

98. L-alanine export via facilited diffusion
   L-Alanine [cytosol] => L-Alanine [periplasm]

99. L-arabinose transport via proton symport (periplasm)
   L-Arabinose [periplasm] + H+ [periplasm] => L-Arabinose [cytosol] + H+ [cytosol]

100. L-arabinose transport via proton antiport (periplasm)
   L-Arabinose [cytosol] + H+ [periplasm] => L-Arabinose [periplasm] + H+ [cytosol]
   Genes: FGFGBCHD_00399

101. Cadmium (Cd+2) transport out via proton antiport (periplasm)
   Cadmium [cytosol] + H+ [periplasm] + Potassium [periplasm] => Cadmium [periplasm] + H+ [cytosol] + Potassium [cytosol]
   Genes: FGFGBCHD_00350

102. Ammonium transport out via K+ antiport (periplasm)
   Potassium [cytosol] + Ammonium [periplasm] => Potassium [periplasm] + Ammonium [cytosol]

103. Cobalt transport out via proton antiporter (periplasm)
   Co2+ [cytosol] + H+ [periplasm] + Potassium [periplasm] => Co2+ [periplasm] + H+ [cytosol] + Potassium [cytosol]
   Genes: FGFGBCHD_00350

104. Iron(II) transport out via antiport (periplasm)
   Fe2+ [cytosol] + H+ [periplasm] + Potassium [periplasm] => Fe2+ [periplasm] + H+ [cytosol] + Potassium [cytosol]
   Genes: FGFGBCHD_00350

105. Iron (II) transport via ABC system (GTP) (periplasm)
   Fe2+ [periplasm] + GTP [cytosol] + H2O [cytosol] => Fe2+ [cytosol] + GDP [cytosol] + H+ [cytosol] + Phosphate [cytosol]
   Genes: FGFGBCHD_00418

106. Nickel transport out via antiport (periplasm)
   H+ [periplasm] + Potassium [periplasm] + Nickel [cytosol] => H+ [cytosol] + Potassium [cytosol] + Nickel [periplasm]
   Genes: FGFGBCHD_00350

107. Zinc transport out via antiport (periplasm)
   H+ [periplasm] + Potassium [periplasm] + Zinc [cytosol] => H+ [cytosol] + Potassium [cytosol] + Zinc [periplasm]
   Genes: FGFGBCHD_00350

108. Choline transport via ABC system (periplasm)
   ATP [cytosol] + Choline [periplasm] + H2O [cytosol] => ADP [cytosol] + Choline [cytosol] + H+ [cytosol] + Phosphate [cytosol]
   Genes: FGFGBCHD_00269 or FGFGBCHD_00754

109. Choline transport via proton antiport (periplasm)
   Choline [cytosol] + H+ [periplasm] => Choline [periplasm] + H+ [cytosol]
   Genes: FGFGBCHD_00603

110. Chromate transport via ABC system (periplasm)
   ATP [cytosol] + Chromate [periplasm] + H2O [cytosol] => ADP [cytosol] + Chromate [cytosol] + H+ [cytosol] + Phosphate [cytosol]
   Genes: FGFGBCHD_02558

111. Chromate transport out via proton antiport (cytoplasm to periplasm)
   Chromate [cytosol] + H+ [periplasm] => Chromate [periplasm] + H+ [cytosol]

112. L-cysteine export via ABC system (cytoplasm to periplasm), EC 3.6.3.21
   ATP [cytosol] + L-Cysteine [cytosol] + H2O [cytosol] => ADP [cytosol] + L-Cysteine [periplasm] + H+ [cytosol] + Phosphate [cytosol]
   Genes: FGFGBCHD_01977

113. L-cysteine uptake via ABC system (periplasm), EC 3.6.3.21
   ATP [cytosol] + L-Cysteine [periplasm] + H2O [cytosol] => ADP [cytosol] + L-Cysteine [cytosol] + H+ [cytosol] + Phosphate [cytosol]
   Genes: FGFGBCHD_00782 or (FGFGBCHD_00781 and FGFGBCHD_00782)

114. D-arabinose transport via proton symport (periplasm)
   D Arabinose [periplasm] + H+ [periplasm] => D Arabinose [cytosol] + H+ [cytosol]

115. D-arabinose transport via proton antiport (periplasm)
   D Arabinose [cytosol] + H+ [periplasm] => D Arabinose [periplasm] + H+ [cytosol]
   Genes: FGFGBCHD_00399

116. Glycine betaine transport via ABC system (periplasm)
   ATP [cytosol] + Glycine betaine [periplasm] + H2O [cytosol] => ADP [cytosol] + Glycine betaine [cytosol] + H+ [cytosol] + Phosphate [cytosol]
   Genes: FGFGBCHD_00269 or FGFGBCHD_00754

117. Glycine betaine transport via proton antiport (periplasm)
   Glycine betaine [cytosol] + H+ [periplasm] => Glycine betaine [periplasm] + H+ [cytosol]
   Genes: FGFGBCHD_00603

118. Glycine transport in via proton symport (periplasm)
   Glycine [periplasm] + H+ [periplasm] => Glycine [cytosol] + H+ [cytosol]
   Genes: FGFGBCHD_01652

119. Glycine transport via facillitated diffusion
   Glycine [cytosol] <=> Glycine [periplasm]

120. Glutathione export via ABC system (cytoplasm to periplasm)
   ATP [cytosol] + Reduced glutathione [cytosol] + H2O [cytosol] => ADP [cytosol] + Reduced glutathione [periplasm] + H+ [cytosol] + Phosphate [cytosol]
   Genes: FGFGBCHD_01239 or FGFGBCHD_01977

121. Reduced glutathione via ABC system (periplasm)
   ATP [cytosol] + Reduced glutathione [periplasm] + H2O [cytosol] => ADP [cytosol] + Reduced glutathione [cytosol] + H+ [cytosol] + Phosphate [cytosol]
   Genes: FGFGBCHD_02496

122. Lactose transport via proton aniport (periplasm)
   H+ [periplasm] + Lactose [cytosol] => H+ [cytosol] + Lactose [periplasm]
   Genes: FGFGBCHD_00399

123. Lactose transport via proton symport (periplasm)
   H+ [periplasm] + Lactose [periplasm] => H+ [cytosol] + Lactose [cytosol]

124. Melibiose transport in via symport (periplasm)
   H+ [periplasm] + Melibiose [periplasm] => H+ [cytosol] + Melibiose [cytosol]

125. Melibiose transport in via antiport (periplasm)
   H+ [periplasm] + Melibiose [cytosol] => H+ [cytosol] + Melibiose [periplasm]
   Genes: FGFGBCHD_00399

126. L-tyrosine reversible transport via proton symport (periplasm)
   H+ [periplasm] + L-Tyrosine [periplasm] => H+ [cytosol] + L-Tyrosine [cytosol]
   Genes: FGFGBCHD_01083

127. L-tyrosine transport out (periplasm)
   L-Tyrosine [cytosol] => L-Tyrosine [periplasm]

128. L-valine reversible transport via proton symport (periplasm)
   H+ [periplasm] + L-Valine [periplasm] => H+ [cytosol] + L-Valine [cytosol]
   Genes: FGFGBCHD_02335

129. L-valine transport out via proton antiport (periplasm)
   H+ [periplasm] + L-Valine [cytosol] => H+ [cytosol] + L-Valine [periplasm]
   Genes: FGFGBCHD_02335

Subsystem: Transport, Inner Membrane